Transport [erm, lp] in Saccharomyces cerevisiae S288C
Subsystem of The Consensus Genome-Scale Metabolic Model of Yeast (hongzhonglu/digital_cell_course), a genome-scale metabolic model of Saccharomyces cerevisiae S288C. It holds 78 reactions.

reaction | equation | compartment | EC | gene rule | PMID
laurate transport, ER membrane-lipid particle | laurate [endoplasmic reticulum membrane] ⇌ laurate [lipid particle] | several | - | - | -
myristate transport, ER membrane-lipid particle | myristate [endoplasmic reticulum membrane] ⇌ myristate [lipid particle] | several | - | - | -
lignoceric acid transport, ER membrane-lipid particle | lignoceric acid [endoplasmic reticulum membrane] ⇌ lignoceric acid [lipid particle] | several | - | - | -
cerotic acid transport, ER membrane-lipid particle | cerotic acid [endoplasmic reticulum membrane] ⇌ cerotic acid [lipid particle] | several | - | - | -
TAG (1-16:0, 2-16:1, 3-16:0) transport, ER membrane-lipid particle | triglyceride (1-16:0, 2-16:1, 3-16:0) [endoplasmic reticulum membrane] ⇌ triglyceride (1-16:0, 2-16:1, 3-16:0) [lipid particle] | several | - | - | -
TAG (1-16:0, 2-16:1, 3-16:1) transport, ER membrane-lipid particle | triglyceride (1-16:0, 2-16:1, 3-16:1) [endoplasmic reticulum membrane] ⇌ triglyceride (1-16:0, 2-16:1, 3-16:1) [lipid particle] | several | - | - | -
TAG (1-16:0, 2-16:1, 3-18:0) transport, ER membrane-lipid particle | triglyceride (1-16:0, 2-16:1, 3-18:0) [endoplasmic reticulum membrane] ⇌ triglyceride (1-16:0, 2-16:1, 3-18:0) [lipid particle] | several | - | - | -
TAG (1-16:0, 2-16:1, 3-18:1) transport, ER membrane-lipid particle | triglyceride (1-16:0, 2-16:1, 3-18:1) [endoplasmic reticulum membrane] ⇌ triglyceride (1-16:0, 2-16:1, 3-18:1) [lipid particle] | several | - | - | -
TAG (1-16:1, 2-16:1, 3-16:0) transport, ER membrane-lipid particle | triglyceride (1-16:1, 2-16:1, 3-16:0) [endoplasmic reticulum membrane] ⇌ triglyceride (1-16:1, 2-16:1, 3-16:0) [lipid particle] | several | - | - | -
TAG (1-16:1, 2-16:1, 3-16:1) transport, ER membrane-lipid particle | triglyceride (1-16:1, 2-16:1, 3-16:1) [endoplasmic reticulum membrane] ⇌ triglyceride (1-16:1, 2-16:1, 3-16:1) [lipid particle] | several | - | - | -
TAG (1-16:1, 2-16:1, 3-18:0) transport, ER membrane-lipid particle | triglyceride (1-16:1, 2-16:1, 3-18:0) [endoplasmic reticulum membrane] ⇌ triglyceride (1-16:1, 2-16:1, 3-18:0) [lipid particle] | several | - | - | -
TAG (1-16:1, 2-16:1, 3-18:1) transport, ER membrane-lipid particle | triglyceride (1-16:1, 2-16:1, 3-18:1) [endoplasmic reticulum membrane] ⇌ triglyceride (1-16:1, 2-16:1, 3-18:1) [lipid particle] | several | - | - | -
TAG (1-18:0, 2-16:1, 3-16:0) transport, ER membrane-lipid particle | triglyceride (1-18:0, 2-16:1, 3-16:0) [endoplasmic reticulum membrane] ⇌ triglyceride (1-18:0, 2-16:1, 3-16:0) [lipid particle] | several | - | - | -
TAG (1-18:0, 2-16:1, 3-16:1) transport, ER membrane-lipid particle | triglyceride (1-18:0, 2-16:1, 3-16:1) [endoplasmic reticulum membrane] ⇌ triglyceride (1-18:0, 2-16:1, 3-16:1) [lipid particle] | several | - | - | -
TAG (1-18:0, 2-16:1, 3-18:0) transport, ER membrane-lipid particle | triglyceride (1-18:0, 2-16:1, 3-18:0) [endoplasmic reticulum membrane] ⇌ triglyceride (1-18:0, 2-16:1, 3-18:0) [lipid particle] | several | - | - | -
TAG (1-18:0, 2-16:1, 3-18:1) transport, ER membrane-lipid particle | triglyceride (1-18:0, 2-16:1, 3-18:1) [endoplasmic reticulum membrane] ⇌ triglyceride (1-18:0, 2-16:1, 3-18:1) [lipid particle] | several | - | - | -
TAG (1-18:1, 2-16:1, 3-16:0) transport, ER membrane-lipid particle | triglyceride (1-18:1, 2-16:1, 3-16:0) [endoplasmic reticulum membrane] ⇌ triglyceride (1-18:1, 2-16:1, 3-16:0) [lipid particle] | several | - | - | -
TAG (1-18:1, 2-16:1, 3-16:1) transport, ER membrane-lipid particle | triglyceride (1-18:1, 2-16:1, 3-16:1) [endoplasmic reticulum membrane] ⇌ triglyceride (1-18:1, 2-16:1, 3-16:1) [lipid particle] | several | - | - | -
TAG (1-18:1, 2-16:1, 3-18:0) transport, ER membrane-lipid particle | triglyceride (1-18:1, 2-16:1, 3-18:0) [endoplasmic reticulum membrane] ⇌ triglyceride (1-18:1, 2-16:1, 3-18:0) [lipid particle] | several | - | - | -
TAG (1-18:1, 2-16:1, 3-18:1) transport, ER membrane-lipid particle | triglyceride (1-18:1, 2-16:1, 3-18:1) [endoplasmic reticulum membrane] ⇌ triglyceride (1-18:1, 2-16:1, 3-18:1) [lipid particle] | several | - | - | -
TAG (1-16:0, 2-18:1, 3-16:0) transport, ER membrane-lipid particle | triglyceride (1-16:0, 2-18:1, 3-16:0) [endoplasmic reticulum membrane] ⇌ triglyceride (1-16:0, 2-18:1, 3-16:0) [lipid particle] | several | - | - | -
TAG (1-16:0, 2-18:1, 3-16:1) transport, ER membrane-lipid particle | triglyceride (1-16:0, 2-18:1, 3-16:1) [endoplasmic reticulum membrane] ⇌ triglyceride (1-16:0, 2-18:1, 3-16:1) [lipid particle] | several | - | - | -
TAG (1-16:0, 2-18:1, 3-18:0) transport, ER membrane-lipid particle | triglyceride (1-16:0, 2-18:1, 3-18:0) [endoplasmic reticulum membrane] ⇌ triglyceride (1-16:0, 2-18:1, 3-18:0) [lipid particle] | several | - | - | -
TAG (1-16:0, 2-18:1, 3-18:1) transport, ER membrane-lipid particle | triglyceride (1-16:0, 2-18:1, 3-18:1) [endoplasmic reticulum membrane] ⇌ triglyceride (1-16:0, 2-18:1, 3-18:1) [lipid particle] | several | - | - | -
TAG (1-16:1, 2-18:1, 3-16:0) transport, ER membrane-lipid particle | triglyceride (1-16:1, 2-18:1, 3-16:0) [endoplasmic reticulum membrane] ⇌ triglyceride (1-16:1, 2-18:1, 3-16:0) [lipid particle] | several | - | - | -
TAG (1-16:1, 2-18:1, 3-16:1) transport, ER membrane-lipid particle | triglyceride (1-16:1, 2-18:1, 3-16:1) [endoplasmic reticulum membrane] ⇌ triglyceride (1-16:1, 2-18:1, 3-16:1) [lipid particle] | several | - | - | -
TAG (1-16:1, 2-18:1, 3-18:0) transport, ER membrane-lipid particle | triglyceride (1-16:1, 2-18:1, 3-18:0) [endoplasmic reticulum membrane] ⇌ triglyceride (1-16:1, 2-18:1, 3-18:0) [lipid particle] | several | - | - | -
TAG (1-16:1, 2-18:1, 3-18:1) transport, ER membrane-lipid particle | triglyceride (1-16:1, 2-18:1, 3-18:1) [endoplasmic reticulum membrane] ⇌ triglyceride (1-16:1, 2-18:1, 3-18:1) [lipid particle] | several | - | - | -
TAG (1-18:0, 2-18:1, 3-16:0) transport, ER membrane-lipid particle | triglyceride (1-18:0, 2-18:1, 3-16:0) [endoplasmic reticulum membrane] ⇌ triglyceride (1-18:0, 2-18:1, 3-16:0) [lipid particle] | several | - | - | -
TAG (1-18:0, 2-18:1, 3-16:1) transport, ER membrane-lipid particle | triglyceride (1-18:0, 2-18:1, 3-16:1) [endoplasmic reticulum membrane] ⇌ triglyceride (1-18:0, 2-18:1, 3-16:1) [lipid particle] | several | - | - | -
TAG (1-18:0, 2-18:1, 3-18:0) transport, ER membrane-lipid particle | triglyceride (1-18:0, 2-18:1, 3-18:0) [endoplasmic reticulum membrane] ⇌ triglyceride (1-18:0, 2-18:1, 3-18:0) [lipid particle] | several | - | - | -
TAG (1-18:0, 2-18:1, 3-18:1) transport, ER membrane-lipid particle | triglyceride (1-18:0, 2-18:1, 3-18:1) [endoplasmic reticulum membrane] ⇌ triglyceride (1-18:0, 2-18:1, 3-18:1) [lipid particle] | several | - | - | -
TAG (1-18:1, 2-18:1, 3-16:0) transport, ER membrane-lipid particle | triglyceride (1-18:1, 2-18:1, 3-16:0) [endoplasmic reticulum membrane] ⇌ triglyceride (1-18:1, 2-18:1, 3-16:0) [lipid particle] | several | - | - | -
TAG (1-18:1, 2-18:1, 3-16:1) transport, ER membrane-lipid particle | triglyceride (1-18:1, 2-18:1, 3-16:1) [endoplasmic reticulum membrane] ⇌ triglyceride (1-18:1, 2-18:1, 3-16:1) [lipid particle] | several | - | - | -
TAG (1-18:1, 2-18:1, 3-18:0) transport, ER membrane-lipid particle | triglyceride (1-18:1, 2-18:1, 3-18:0) [endoplasmic reticulum membrane] ⇌ triglyceride (1-18:1, 2-18:1, 3-18:0) [lipid particle] | several | - | - | -
TAG (1-18:1, 2-18:1, 3-18:1) transport, ER membrane-lipid particle | triglyceride (1-18:1, 2-18:1, 3-18:1) [endoplasmic reticulum membrane] ⇌ triglyceride (1-18:1, 2-18:1, 3-18:1) [lipid particle] | several | - | - | -
episterol transport, ER membrane-lipid particle | episterol [endoplasmic reticulum membrane] ⇌ episterol [lipid particle] | several | - | - | -
fecosterol transport, ER membrane-lipid particle | fecosterol [endoplasmic reticulum membrane] ⇌ fecosterol [lipid particle] | several | - | - | -
lanosterol transport, ER membrane-lipid particle | lanosterol [endoplasmic reticulum membrane] ⇌ lanosterol [lipid particle] | several | - | - | -
zymosterol transport, ER membrane-lipid particle | zymosterol [endoplasmic reticulum membrane] ⇌ zymosterol [lipid particle] | several | - | - | -
ergosteryl palmitoleate transport, ER membrane-lipid particle | ergosteryl palmitoleate [endoplasmic reticulum membrane] ⇌ ergosteryl palmitoleate [lipid particle] | several | - | - | -
ergosteryl oleate transport, ER membrane-lipid particle | ergosteryl oleate [endoplasmic reticulum membrane] ⇌ ergosteryl oleate [lipid particle] | several | - | - | -
episteryl palmitoleate transport, ER membrane-lipid particle | episteryl palmitoleate [endoplasmic reticulum membrane] ⇌ episteryl palmitoleate [lipid particle] | several | - | - | -
episteryl oleate transport, ER membrane-lipid particle | episteryl oleate [endoplasmic reticulum membrane] ⇌ episteryl oleate [lipid particle] | several | - | - | -
fecosteryl palmitoleate transport, ER membrane-lipid particle | fecosteryl palmitoleate [endoplasmic reticulum membrane] ⇌ fecosteryl palmitoleate [lipid particle] | several | - | - | -
fecosteryl oleate transport, ER membrane-lipid particle | fecosteryl oleate [endoplasmic reticulum membrane] ⇌ fecosteryl oleate [lipid particle] | several | - | - | -
lanosteryl palmitoleate transport, ER membrane-lipid particle | lanosteryl palmitoleate [endoplasmic reticulum membrane] ⇌ lanosteryl palmitoleate [lipid particle] | several | - | - | -
lanosteryl oleate transport, ER membrane-lipid particle | lanosteryl oleate [endoplasmic reticulum membrane] ⇌ lanosteryl oleate [lipid particle] | several | - | - | -
zymosteryl palmitoleate transport, ER membrane-lipid particle | zymosteryl palmitoleate [endoplasmic reticulum membrane] ⇌ zymosteryl palmitoleate [lipid particle] | several | - | - | -
zymosteryl oleate transport, ER membrane-lipid particle | zymosteryl oleate [endoplasmic reticulum membrane] ⇌ zymosteryl oleate [lipid particle] | several | - | - | -
phosphatidylcholine (1-16:0, 2-16:1) transport, ER membrane-lipid particle | phosphatidylcholine (1-16:0, 2-16:1) [endoplasmic reticulum membrane] ⇌ phosphatidylcholine (1-16:0, 2-16:1) [lipid particle] | several | - | - | -
phosphatidylcholine (1-16:1, 2-16:1) transport, ER membrane-lipid particle | phosphatidylcholine (1-16:1, 2-16:1) [endoplasmic reticulum membrane] ⇌ phosphatidylcholine (1-16:1, 2-16:1) [lipid particle] | several | - | - | -
phosphatidylcholine (1-18:0, 2-16:1) transport, ER membrane-lipid particle | phosphatidylcholine (1-18:0, 2-16:1) [endoplasmic reticulum membrane] ⇌ phosphatidylcholine (1-18:0, 2-16:1) [lipid particle] | several | - | - | -
phosphatidylcholine (1-18:1, 2-16:1) transport, ER membrane-lipid particle | phosphatidylcholine (1-18:1, 2-16:1) [endoplasmic reticulum membrane] ⇌ phosphatidylcholine (1-18:1, 2-16:1) [lipid particle] | several | - | - | -
phosphatidylcholine (1-16:0, 2-18:1) transport, ER membrane-lipid particle | phosphatidylcholine (1-16:0, 2-18:1) [endoplasmic reticulum membrane] ⇌ phosphatidylcholine (1-16:0, 2-18:1) [lipid particle] | several | - | - | -
phosphatidylcholine (1-16:1, 2-18:1) transport, ER membrane-lipid particle | phosphatidylcholine (1-16:1, 2-18:1) [endoplasmic reticulum membrane] ⇌ phosphatidylcholine (1-16:1, 2-18:1) [lipid particle] | several | - | - | -
phosphatidylcholine (1-18:0, 2-18:1) transport, ER membrane-lipid particle | phosphatidylcholine (1-18:0, 2-18:1) [endoplasmic reticulum membrane] ⇌ phosphatidylcholine (1-18:0, 2-18:1) [lipid particle] | several | - | - | -
phosphatidylcholine (1-18:1, 2-18:1) transport, ER membrane-lipid particle | phosphatidylcholine (1-18:1, 2-18:1) [endoplasmic reticulum membrane] ⇌ phosphatidylcholine (1-18:1, 2-18:1) [lipid particle] | several | - | - | -
phosphatidylethanolamine (1-16:0, 2-16:1) transport, ER membrane-lipid particle | phosphatidylethanolamine (1-16:0, 2-16:1) [endoplasmic reticulum membrane] ⇌ phosphatidylethanolamine (1-16:0, 2-16:1) [lipid particle] | several | - | - | -
phosphatidylethanolamine (1-16:1, 2-16:1) transport, ER membrane-lipid particle | phosphatidylethanolamine (1-16:1, 2-16:1) [endoplasmic reticulum membrane] ⇌ phosphatidylethanolamine (1-16:1, 2-16:1) [lipid particle] | several | - | - | -
phosphatidylethanolamine (1-18:0, 2-16:1) transport, ER membrane-lipid particle | phosphatidylethanolamine (1-18:0, 2-16:1) [endoplasmic reticulum membrane] ⇌ phosphatidylethanolamine (1-18:0, 2-16:1) [lipid particle] | several | - | - | -
phosphatidylethanolamine (1-18:1, 2-16:1) transport, ER membrane-lipid particle | phosphatidylethanolamine (1-18:1, 2-16:1) [endoplasmic reticulum membrane] ⇌ phosphatidylethanolamine (1-18:1, 2-16:1) [lipid particle] | several | - | - | -
phosphatidylethanolamine (1-16:0, 2-18:1) transport, ER membrane-lipid particle | phosphatidylethanolamine (1-16:0, 2-18:1) [endoplasmic reticulum membrane] ⇌ phosphatidylethanolamine (1-16:0, 2-18:1) [lipid particle] | several | - | - | -
phosphatidylethanolamine (1-16:1, 2-18:1) transport, ER membrane-lipid particle | phosphatidylethanolamine (1-16:1, 2-18:1) [endoplasmic reticulum membrane] ⇌ phosphatidylethanolamine (1-16:1, 2-18:1) [lipid particle] | several | - | - | -
phosphatidylethanolamine (1-18:0, 2-18:1) transport, ER membrane-lipid particle | phosphatidylethanolamine (1-18:0, 2-18:1) [endoplasmic reticulum membrane] ⇌ phosphatidylethanolamine (1-18:0, 2-18:1) [lipid particle] | several | - | - | -
phosphatidylethanolamine (1-18:1, 2-18:1) transport, ER membrane-lipid particle | phosphatidylethanolamine (1-18:1, 2-18:1) [endoplasmic reticulum membrane] ⇌ phosphatidylethanolamine (1-18:1, 2-18:1) [lipid particle] | several | - | - | -
1-acylglycerophosphocholine (16:0) transport, ER membrane-lipid particle | 1-acylglycerophosphocholine (16:0) [endoplasmic reticulum membrane] ⇌ 1-acylglycerophosphocholine (16:0) [lipid particle] | several | - | - | -
1-acylglycerophosphocholine (16:1) transport, ER membrane-lipid particle | 1-acylglycerophosphocholine (16:1) [endoplasmic reticulum membrane] ⇌ 1-acylglycerophosphocholine (16:1) [lipid particle] | several | - | - | -
1-acylglycerophosphocholine (18:0) transport, ER membrane-lipid particle | 1-acylglycerophosphocholine (18:0) [endoplasmic reticulum membrane] ⇌ 1-acylglycerophosphocholine (18:0) [lipid particle] | several | - | - | -
1-acylglycerophosphocholine (18:1) transport, ER membrane-lipid particle | 1-acylglycerophosphocholine (18:1) [endoplasmic reticulum membrane] ⇌ 1-acylglycerophosphocholine (18:1) [lipid particle] | several | - | - | -
1-acylglycerophosphoethanolamine (16:0) transport, ER membrane-lipid particle | 1-acylglycerophosphoethanolamine (16:0) [endoplasmic reticulum membrane] ⇌ 1-acylglycerophosphoethanolamine (16:0) [lipid particle] | several | - | - | -
1-acylglycerophosphoethanolamine (16:1) transport, ER membrane-lipid particle | 1-acylglycerophosphoethanolamine (16:1) [endoplasmic reticulum membrane] ⇌ 1-acylglycerophosphoethanolamine (16:1) [lipid particle] | several | - | - | -
1-acylglycerophosphoethanolamine (18:0) transport, ER membrane-lipid particle | 1-acylglycerophosphoethanolamine (18:0) [endoplasmic reticulum membrane] ⇌ 1-acylglycerophosphoethanolamine (18:0) [lipid particle] | several | - | - | -
1-acylglycerophosphoethanolamine (18:1) transport, ER membrane-lipid particle | 1-acylglycerophosphoethanolamine (18:1) [endoplasmic reticulum membrane] ⇌ 1-acylglycerophosphoethanolamine (18:1) [lipid particle] | several | - | - | -
phosphatidate (1-16:0, 2-18:1) transport, lipid particle-ER membrane | phosphatidate (1-16:0, 2-18:1) [lipid particle] ⇌ phosphatidate (1-16:0, 2-18:1) [endoplasmic reticulum membrane] | several | - | - | -
phosphatidate (1-16:1, 2-18:1) transport, lipid particle-ER membrane | phosphatidate (1-16:1, 2-18:1) [lipid particle] ⇌ phosphatidate (1-16:1, 2-18:1) [endoplasmic reticulum membrane] | several | - | - | -
phosphatidate (1-18:0, 2-18:1) transport, lipid particle-ER membrane | phosphatidate (1-18:0, 2-18:1) [lipid particle] ⇌ phosphatidate (1-18:0, 2-18:1) [endoplasmic reticulum membrane] | several | - | - | -
phosphatidate (1-18:1, 2-18:1) transport, lipid particle-ER membrane | phosphatidate (1-18:1, 2-18:1) [lipid particle] ⇌ phosphatidate (1-18:1, 2-18:1) [endoplasmic reticulum membrane] | several | - | - | -